AGORA2 Escherichia coli 55989: Pyruvate metabolism
Organism: Escherichia coli 55989
35 reactions and 71 genes.

1. L-Citramalyl-CoA hydro-lyase (3SCITMCOAHL)
   (3S)-citramalyl-CoA(5-) <-> Water + itaconyl-CoA(5-)  (cytosol)
   Genes: EC55989_RS21240

2. aldehyde dehydrogenase (aminoacetaldehyde, nad[c]) (AACGLYDH), EC 1.2.1.3
   Aminoacetaldehyde + Water + Nicotinamide adenine dinucleotide <-> Glycine + 2 proton + Nicotinamide adenine dinucleotide - reduced  (cytosol)
   Genes: WP_000153502.1 or WP_000183978.1 or WP_001075711.1 or WP_000115944.1

3. (R)-Acetoin racemase (ACTNR)
   (R)-Acetoin <-> (S)-Acetoin  (cytosol)
   Genes: WP_000816280.1 or EC55989_RS19405

4. 2-Oxogluterate synthase (AKGS), EC 1.2.4.2, 1.8.1.4, 2.3.1.61
   Carbon dioxide + Nicotinamide adenine dinucleotide - reduced + Succinyl-CoA -> 2-Oxoglutarate + Coenzyme A + Nicotinamide adenine dinucleotide  (cytosol)
   Genes: EC55989_RS03635 or EC55989_RS03640

5. alcohol dehydrogenase (glycerol) (ALCD19), EC 1.1.1.1
   D-Glyceraldehyde + proton + Nicotinamide adenine dinucleotide - reduced <-> Glycerol + Nicotinamide adenine dinucleotide  (cytosol)
   Genes: (EC55989_RS08315 or EC55989_RS27675 or WP_001386983.1 or WP_000061766.1 or EC55989_RS22230 or EC55989_RS01710 or EC55989_RS24645 or WP_000737352.1 or EC55989_RS20680 or EC55989_RS06925) or WP_001058807.1

6. Alcohol Dehydrogenase (L-Lactaldehyde) (ALCD22_L), EC 1.1.1.21, 1.1.1.6
   (S)-lactaldehyde + Nicotinamide adenine dinucleotide -> proton + methylglyoxal + Nicotinamide adenine dinucleotide - reduced  (cytosol)
   Genes: WP_001058807.1

7. Lactoylglutathione Lyase (LGTHL), EC 4.4.1.5
   Reduced glutathione + methylglyoxal -> (R)-S-lactoylglutathionate(1-)  (cytosol)
   Genes: EC55989_RS09375 or WP_001237796.1

8. Hydroxyacylglutathione Hydrolase (GLYOX), EC 3.1.2.6
   Water + (R)-S-lactoylglutathionate(1-) -> Reduced glutathione + proton + D-lactate  (cytosol)
   Genes: WP_001052751.1 or EC55989_RS01080

9. D-Lactate dehydrogenase irreversible (D_LACD), EC 1.1.2.4, 1.1.2.5
   2 Ferricytochrome c + D-lactate -> 2 Ferrocytochrome C + 2 proton + Pyruvate  (cytosol)
   Genes: EC55989_RS07845 or EC55989_RS12285 or WP_000097390.1

10. 2-aceto-2-hydroxybutanoate synthase (ACHBS), EC 2.2.1.6
   2-Oxobutanoate + proton + Pyruvate -> (S)-2-Aceto-2-hydroxybutanoate + Carbon dioxide  (cytosol)
   Genes: WP_001387298.1 or WP_000168480.1

11. 4-hydroxy-2-oxohexanoate pyruvate-lyase (propanal-forming) (HOHPL)
   Propanal + Pyruvate <-> 4-Hydroxy-2-oxohexanoate  (cytosol)
   Genes: EC55989_RS01845 or WP_001013499.1

12. D-Lactate Dehydrogenase (LDH_D), EC 1.1.1.28
   D-lactate + Nicotinamide adenine dinucleotide <-> proton + Nicotinamide adenine dinucleotide - reduced + Pyruvate  (cytosol)
   Genes: (EC55989_RS12285 or EC55989_RS07845 or WP_000097390.1) or (EC55989_RS12285 or EC55989_RS07845 or WP_000097390.1)

13. pyruvate formate lyase (PFL), EC 2.3.1.54
   Coenzyme A + Pyruvate -> Acetyl-CoA + Formate  (cytosol)
   Genes: (EC55989_RS04500 or EC55989_RS22645 or EC55989_RS18100) or (EC55989_RS04905 or EC55989_RS04505 or EC55989_RS22650)

14. acetaldehyde dehydrogenase (acetylating) (ACALD), EC 1.2.1.10
   Acetaldehyde + Coenzyme A + Nicotinamide adenine dinucleotide <-> Acetyl-CoA + proton + Nicotinamide adenine dinucleotide - reduced  (cytosol)
   Genes: EC55989_RS14085 or WP_000044314.1 or EC55989_RS06925

15. Acetyl-CoA:carbon-dioxide ligase (ADP-forming) (ACCOACL), EC 6.4.1.2
   Acetyl-CoA + Carboxybiotin-carboxyl-carrier protein -> Holocarboxylase (biotin covalent bound to Lys residue of apoC) + Malonyl-CoA  (cytosol)
   Genes: EC55989_RS13180 and EC55989_RS00925

16. Pyruvate-flavodoxin oxidoreductase (EC 1.2.7.-) (POR4), EC 1.2.7.1
   Acetyl-CoA + Carbon dioxide + Reduced ferredoxin <-> Coenzyme A + Oxidized ferredoxin + proton + Pyruvate  (cytosol)
   Genes: EC55989_RS07830

17. pyruvate oxidase (POX), EC 1.2.2.2
   Water + Pyruvate + Ubiquinone-8 -> Acetate + Carbon dioxide + Ubiquinol-8  (cytosol)
   Genes: EC55989_RS04745

18. acetate kinase (ACKr), EC 2.7.2.1
   Acetate + ATP <-> Acetyl phosphate + ADP  (cytosol)
   Genes: (EC55989_RS18105 or WP_000095707.1 or EC55989_RS13080) or EC55989_RS18105

19. acylphosphatase (2) (ACYP_2), EC 3.6.1.7
   Acetyl phosphate + Water -> Acetate + proton + hydrogenphosphate  (cytosol)
   Genes: EC55989_RS05255

20. Pyrophosphate:acetate phosphotransferase (PPIACPT)
   Acetate + Diphosphate -> Acetyl phosphate + hydrogenphosphate  (cytosol)
   Genes: WP_000661649.1 or EC55989_RS01675 or WP_000855388.1 or EC55989_RS02710

21. phosphotransacetylase (PTAr), EC 2.3.1.8
   Acetyl-CoA + hydrogenphosphate <-> Acetyl phosphate + Coenzyme A  (cytosol)
   Genes: WP_000086722.1 or EC55989_RS13085

22. pyruvate oxidase (PYROX), EC 1.2.3.3
   proton + O2 + hydrogenphosphate + Pyruvate -> Acetyl phosphate + Carbon dioxide + Hydrogen peroxide  (cytosol)
   Genes: WP_000815352.1

23. Formate-hydrogen lyase (FHL), EC 1.2.1.2, 1.12.1.2
   Formate + proton -> Carbon dioxide + Hydrogen  (cytosol)

24. D-lactate dehydrogenase (LDH_D2), EC 1.1.2.4
   D-lactate + Ubiquinone-8 -> Pyruvate + Ubiquinol-8  (cytosol)
   Genes: WP_000097390.1 or EC55989_RS07845 or EC55989_RS12285

25. Lactaldehyde Dehydrogenase (LCADi), EC 1.2.1.22
   Water + (S)-lactaldehyde + Nicotinamide adenine dinucleotide -> 2 proton + L-lactate + Nicotinamide adenine dinucleotide - reduced  (cytosol)
   Genes: EC55989_RS20675 or EC55989_RS07995

26. S lactate acetaldehyde lyase formate forming (LACL)
   L-lactate -> Acetaldehyde + Formate  (cytosol)
   Genes: EC55989_RS25665

27. L-Lactate dehydrogenase, irreversible (L_LACD)
   2 Ferricytochrome c + L-lactate -> 2 Ferrocytochrome C + 2 proton + Pyruvate  (cytosol)
   Genes: EC55989_RS20795

28. L-Lactate dehydrogenase (ubiquinone) (L_LACD2), EC 1.1.2.3
   L-lactate + Ubiquinone-8 -> Pyruvate + Ubiquinol-8  (cytosol)
   Genes: EC55989_RS20795

29. L-Lactate dehydrogenase (menaquinone) (L_LACD3), EC 1.1.2.3
   L-lactate + Menaquinone 8 -> Menaquinol 8 + Pyruvate  (cytosol)
   Genes: EC55989_RS20795

30. Lactaldehyde reductase (glycolaldehyde) (LCAR2)
   glycolaldehyde + proton + Nicotinamide adenine dinucleotide - reduced <-> 1,2-Ethanediol + Nicotinamide adenine dinucleotide  (cytosol)
   Genes: EC55989_RS15820 or WP_000013588.1

31. Malic Enzyme (NADP) (ME2), EC 1.1.1.40
   L-malate + Nicotinamide adenine dinucleotide phosphate -> Carbon dioxide + Nicotinamide adenine dinucleotide phosphate - reduced + Pyruvate  (cytosol)
   Genes: WP_000342642.1 or EC55989_RS14125

32. Dihydroxyacetone phosphotransferase (DHAPT), EC 2.7.1.121
   glycerone + Phosphoenolpyruvate -> Dihydroxyacetone phosphate + Pyruvate  (cytosol)
   Genes: EC55989_RS06695 or EC55989_RS06695 or EC55989_RS06695 or EC55989_RS06700 or EC55989_RS06695 or EC55989_RS06705

33. Methylglyoxal Synthase (MGSA), EC 4.2.3.3
   Dihydroxyacetone phosphate -> methylglyoxal + hydrogenphosphate  (cytosol)
   Genes: WP_001386685.1 or EC55989_RS05225

34. phosphoenolpyruvate carboxylase (PPC), EC 4.1.1.31
   Carbon dioxide + Water + Phosphoenolpyruvate -> proton + Oxaloacetate + hydrogenphosphate  (cytosol)
   Genes: EC55989_RS22670 or WP_001005579.1

35. Pyrophosphate:oxaloacetate carboxy-lyase (transphosphorylating) (PPIOAACL)
   Oxaloacetate + Diphosphate -> Carbon dioxide + Phosphoenolpyruvate + hydrogenphosphate  (cytosol)
   Genes: EC55989_RS16490 or WP_000122080.1

Genes: EC55989_RS21240, WP_000153502.1, WP_000183978.1, WP_001075711.1, WP_000115944.1, EC55989_RS14085, WP_000044314.1, EC55989_RS06925, EC55989_RS13180, EC55989_RS00925, WP_001387298.1, WP_000168480.1, EC55989_RS18105, WP_000095707.1, EC55989_RS13080, WP_000816280.1, EC55989_RS19405, EC55989_RS05255, EC55989_RS03635, EC55989_RS03640, EC55989_RS08315, EC55989_RS27675, WP_001386983.1, WP_000061766.1, EC55989_RS22230, EC55989_RS01710, EC55989_RS24645, WP_000737352.1, EC55989_RS20680, WP_001058807.1, EC55989_RS06695, EC55989_RS06700, EC55989_RS06705, EC55989_RS07845, EC55989_RS12285, WP_000097390.1, WP_001052751.1, EC55989_RS01080, EC55989_RS01845, WP_001013499.1, EC55989_RS25665, EC55989_RS20675, EC55989_RS07995, EC55989_RS15820, WP_000013588.1, EC55989_RS09375, WP_001237796.1, EC55989_RS20795, WP_000342642.1, EC55989_RS14125, WP_001386685.1, EC55989_RS05225, EC55989_RS04500, EC55989_RS22645, EC55989_RS18100, EC55989_RS04905, EC55989_RS04505, EC55989_RS22650, EC55989_RS07830, EC55989_RS04745, EC55989_RS22670, WP_001005579.1, WP_000661649.1, EC55989_RS01675, WP_000855388.1, EC55989_RS02710, EC55989_RS16490, WP_000122080.1, WP_000086722.1, EC55989_RS13085, WP_000815352.1